One subsystem of CA (cumbof/muODE), a genome-scale metabolic model of an organism or community that the file does not name: 3 reactions and 1 gene.

reaction | equation | compartment | EC | gene rule | PMID
diphosphate phosphohydrolase | H2O + PPi -> 2 Phosphate + H+ | cytosol | 3.6.1.1 | AAVN02000009_1_73 | -
Triphosphate phosphohydrolase | H2O + Triphosphate -> PPi + Phosphate + H+ | cytosol | 3.6.1.1 | AAVN02000009_1_73 | -
GMP:diphosphate 5-phospho-alpha-D-ribosyltransferase | PRPP + Guanine -> PPi + H+ + GMP | cytosol | 2.4.2.22 | - | -

Subsystem: (aminomethyl)phosphonate degradation